AGORA2 Escherichia coli XH001, a genome-scale metabolic model of Escherichia coli XH001: subsystems with one or two reactions

Carbon fixation pathways in prokaryotes
- 3-hydroxypropanoyl-CoA(4-) <=> Water + acryloyl-CoA(4-) in the cytosol. 3-Hydroxypropionyl-CoA hydro-lyase, encoded by IAM_RS19370 or IAM_RS07765.

Benzoate degradation
- Coenzyme A + 3-Oxoadipyl-CoA => Acetyl-CoA + Succinyl-CoA in the cytosol. 3-oxoadipyl-CoA thiolase (EC 2.3.1.174), no gene assigned.

Aminobenzoate degradation
- 4-nitrophenyl phosphate(2-) + Water => proton + hydrogenphosphate + 4-Hydroxynitrobenzene, p-Nitrophenol in the cytosol. 4-Nitrophenyl phosphate phosphohydrolase (EC 3.1.3.1, 3.1.3.2, 3.1.3.41), encoded by IAM_RS12975.
- Benzamide + Water => benzoate + Ammonium in the cytosol. Acylamide aminohydrolase (EC 3.5.1.4), encoded by IAM_RS05760.

Beta-alanine metabolism
- 4-Aminobutanal + Water + Nicotinamide adenine dinucleotide => 4-Aminobutanoate + 2 proton + Nicotinamide adenine dinucleotide - reduced in the cytosol. Aminobutyraldehyde Dehydrogenase (EC 1.2.1.-, 1.2.1.19, 1.2.1.3), encoded by IAM_RS06565.
- L-aspartate + proton => beta-alanine + Carbon dioxide in the cytosol. Aspartate 1-Decarboxylase (EC 4.1.1.11, 4.1.1.15), encoded by IAM_RS16320.

Transport, extracellular
- Benzamide [extracellular space] <=> Benzamide [periplasm]. Benzamide diffusion extracellular to periplasm, no gene assigned.

Biosynthesis of siderophore group nonribosomal peptides
- Water + Isochorismate => 2,3-Dihydro-2,3-dihydroxybenzoate + Pyruvate in the cytosol. isochorismatase (EC 3.3.2.1), encoded by IAM_RS08510.
- 2,3-Dihydro-2,3-dihydroxybenzoate + Nicotinamide adenine dinucleotide <=> 2,3-Dihydroxybenzoate + proton + Nicotinamide adenine dinucleotide - reduced in the cytosol. 2,3-dihydro-2,3-dihydroxybenzoate dehydrogenase (EC 1.3.1.28), encoded by IAM_RS08515.

Nucleotide sugar metabolism
- dTTP + D-Glucose 1-phosphate + proton => dTDP-glucose(2-) + Diphosphate in the cytosol. Glucose-1-Phosphate Thymidylyltransferase (EC 2.7.7.24), encoded by IAM_RS08045 or IAM_RS07165 or IAM_RS07405.
- dTDP-glucose(2-) => dTDP-4-dehydro-6-deoxy-alpha-D-glucose(2-) + Water in the cytosol. DTDPglucose 4, 6-Dehydratase (EC 4.2.1.46), encoded by IAM_RS08050 or IAM_RS07395.

Heparan sulfate degradation
- Water + Lactulose => D-Fructose + D-Galactose in the cytosol. B-galactosidase (Lactulose), encoded by 1069495.4.3022_12.peg or 1069495.4.3267_12.peg.

tRNA Charging
- L-Glutamyl-tRNA(Glu) + proton + Nicotinamide adenine dinucleotide phosphate - reduced => L-Glutamate 1-semialdehyde + Nicotinamide adenine dinucleotide phosphate + tRNA (Glu) in the cytosol. glutamyl-tRNA reductase (EC 1.2.1.70), encoded by IAM_RS15180.
- ATP + L-glutamate + tRNA (Glu) => AMP + L-Glutamyl-tRNA(Glu) + Diphosphate in the cytosol. Glutamyl-tRNA synthetase (EC 6.1.1.17), encoded by IAM_RS00460.

Miscellaneous
- Carbon dioxide + Water <=> proton + Bicarbonate in the cytosol. Carboxylic Acid Dissociation (EC 4.2.1.1), encoded by IAM_RS16295 or IAM_RS07065.

Squalene and cholesterol synthesis
- Isopentenyl diphosphate <=> Dimethylallyl diphosphate in the cytosol. Isopentenyl-Diphosphate D-Isomerase (EC 5.3.3.2), encoded by IAM_RS12475.

Oxidative phosphorylation
- Water + Diphosphate => proton + 2 hydrogenphosphate in the cytosol. Inorganic Diphosphatase (EC 3.6.1.1), encoded by IAM_RS14310.

Lipoate metabolism
- ATP + Lipoate <=> lipoyl-AMP(1-) + Diphosphate in the cytosol. RE1944 (EC 2.3.1.65), encoded by IAM_RS09595 or IAM_RS09590.

Selenoamino acid metabolism
- ATP + Water + Selenide => AMP + hydrogenphosphate + Selenophosphate in the cytosol. Selenophosphate Synthase (EC 2.7.9.3), encoded by IAM_RS21785.

Naphthalene degradation
- Naphthyl-2-methyl-succinic acid + Succinyl-CoA <=> Naphthyl-2-methyl-succinyl-CoA + Succinate in the cytosol. Acetyl-CoA:acetoacetyl-CoA transferase, alpha subunit (EC 2.8.3.8) (EC 2.8.3.-), encoded by (IAM_RS22115 or IAM_RS18780) and (IAM_RS22115 or IAM_RS18775).